A KEGG organism pathway
Organism: Actinobacillus porcitonsillarum (Prokaryotes > Bacteria > other Gammaproteobacteria > Actinobacillus)
Genes are placed on KEGG's reference pathway by orthology. The organism may not use every step.

## Reaction sequence 1
1) D-Fructose 6-phosphate => D-Glucosamine 6-phosphate. L-Glutamine + D-Fructose 6-phosphate <=> L-Glutamate + D-Glucosamine 6-phosphate (R00768, EC 2.6.1.16). Catalysed by glutamine---fructose-6-phosphate transaminase (isomerizing): glmS (DDU33_03620).
2) D-Glucosamine 6-phosphate => alpha-D-Glucosamine 1-phosphate. alpha-D-Glucosamine 1-phosphate <=> D-Glucosamine 6-phosphate (R02060, EC 5.4.2.10). Catalysed by phosphoglucosamine mutase: DDU33_04375.
3) alpha-D-Glucosamine 1-phosphate => N-Acetyl-alpha-D-glucosamine 1-phosphate. Acetyl-CoA + alpha-D-Glucosamine 1-phosphate <=> CoA + N-Acetyl-alpha-D-glucosamine 1-phosphate (R05332, EC 2.3.1.157). Catalysed by bifunctional UDP-N-acetylglucosamine pyrophosphorylase / glucosamine-1-phosphate N-acetyltransferase: glmU (DDU33_07555).
4) N-Acetyl-alpha-D-glucosamine 1-phosphate => UDP-N-acetyl-alpha-D-glucosamine. UTP + N-Acetyl-alpha-D-glucosamine 1-phosphate <=> Diphosphate + UDP-N-acetyl-alpha-D-glucosamine (R00416, EC 2.7.7.23). Catalysed by bifunctional UDP-N-acetylglucosamine pyrophosphorylase / glucosamine-1-phosphate N-acetyltransferase: glmU.
5) UDP-N-acetyl-alpha-D-glucosamine => UDP-N-acetyl-3-(1-carboxyvinyl)-D-glucosamine. Phosphoenolpyruvate + UDP-N-acetyl-alpha-D-glucosamine <=> UDP-N-acetyl-3-(1-carboxyvinyl)-D-glucosamine + Orthophosphate (R00660, EC 2.5.1.7). Catalysed by UDP-N-acetylglucosamine 1-carboxyvinyltransferase: murA (DDU33_00440).
6) UDP-N-acetyl-3-(1-carboxyvinyl)-D-glucosamine => UDP-N-acetylmuramate. UDP-N-acetylmuramate + NAD+ <=> UDP-N-acetyl-3-(1-carboxyvinyl)-D-glucosamine + NADH + H+ (R03191, EC 1.3.1.98). Catalysed by UDP-N-acetylmuramate dehydrogenase: DDU33_01230. Alternatively: UDP-N-acetylmuramate + NADP+ <=> UDP-N-acetyl-3-(1-carboxyvinyl)-D-glucosamine + NADPH + H+ (R03192, EC 1.3.1.98). Catalysed by UDP-N-acetylmuramate dehydrogenase: DDU33_01230.

## Reaction sequence 2
1) Sedoheptulose 7-phosphate <=> D-glycero-beta-D-manno-Heptose 7-phosphate (R05645, EC 5.3.1.28). Catalysed by D-sedoheptulose 7-phosphate isomerase: DDU33_09580.
2) D-glycero-beta-D-manno-Heptose 7-phosphate => D-glycero-beta-D-manno-Heptose 1,7-bisphosphate. ATP + D-glycero-beta-D-manno-Heptose 7-phosphate <=> ADP + D-glycero-beta-D-manno-Heptose 1,7-bisphosphate (R05646, EC 2.7.1.167). Catalysed by D-beta-D-heptose 7-phosphate kinase / D-beta-D-heptose 1-phosphate adenosyltransferase: DDU33_09485.
3) D-glycero-beta-D-manno-Heptose 1,7-bisphosphate => D-glycero-beta-D-manno-Heptose 1-phosphate. D-glycero-beta-D-manno-Heptose 1,7-bisphosphate + H2O <=> D-glycero-beta-D-manno-Heptose 1-phosphate + Orthophosphate (R05647, EC 3.1.3.82). Catalysed by D-glycero-D-manno-heptose 1,7-bisphosphate phosphatase: DDU33_07205.
4) D-glycero-beta-D-manno-Heptose 1-phosphate => ADP-D-glycero-beta-D-manno-heptose. ATP + D-glycero-beta-D-manno-Heptose 1-phosphate <=> Diphosphate + ADP-D-glycero-beta-D-manno-heptose (R05644, EC 2.7.7.70). Catalysed by D-beta-D-heptose 7-phosphate kinase / D-beta-D-heptose 1-phosphate adenosyltransferase: DDU33_09485.
5) ADP-D-glycero-beta-D-manno-heptose <=> ADP-L-glycero-beta-D-manno-heptose (R05176, EC 5.1.3.20). Catalysed by ADP-L-glycero-D-manno-heptose 6-epimerase: DDU33_03375.

## Reaction sequence 3
1) D-Ribulose 5-phosphate => D-Arabinose 5-phosphate. D-Arabinose 5-phosphate <=> D-Ribulose 5-phosphate (R01530, EC 5.3.1.13). Catalysed by arabinose-5-phosphate isomerase: DDU33_02190.
2) D-Arabinose 5-phosphate => 3-Deoxy-D-manno-octulosonate 8-phosphate. 3-Deoxy-D-manno-octulosonate 8-phosphate + Orthophosphate <=> Phosphoenolpyruvate + D-Arabinose 5-phosphate + H2O (R03254, EC 2.5.1.55). Catalysed by 2-dehydro-3-deoxyphosphooctonate aldolase (KDO 8-P synthase): DDU33_04825.
3) 3-Deoxy-D-manno-octulosonate 8-phosphate => 3-Deoxy-D-manno-octulosonate. 3-Deoxy-D-manno-octulosonate 8-phosphate + H2O <=> 3-Deoxy-D-manno-octulosonate + Orthophosphate (R03350, EC 3.1.3.45). Catalysed by 3-deoxy-D-manno-octulosonate 8-phosphate phosphatase (KDO 8-P phosphatase): DDU33_05190.
4) 3-Deoxy-D-manno-octulosonate => CMP-3-deoxy-D-manno-octulosonate. CTP + 3-Deoxy-D-manno-octulosonate <=> Diphosphate + CMP-3-deoxy-D-manno-octulosonate (R03351, EC 2.7.7.38). Catalysed by 3-deoxy-manno-octulosonate cytidylyltransferase (CMP-KDO synthetase): DDU33_00065.

## Reaction sequence 4
1) D-Glucose 1-phosphate => dTDP-glucose. dTTP + D-Glucose 1-phosphate <=> Diphosphate + dTDP-glucose (R02328, EC 2.7.7.24). Catalysed by glucose-1-phosphate thymidylyltransferase: rfbA (DDU33_01385).
2) dTDP-glucose => dTDP-4-oxo-6-deoxy-D-glucose. dTDP-glucose <=> dTDP-4-oxo-6-deoxy-D-glucose + H2O (R06513, EC 4.2.1.46). Catalysed by dTDP-glucose 4,6-dehydratase: rfbB (DDU33_01390).
3) dTDP-4-oxo-6-deoxy-D-glucose <=> dTDP-4-dehydro-beta-L-rhamnose (R06514, EC 5.1.3.13). Catalysed by dTDP-4-dehydrorhamnose 3,5-epimerase: rfbC (DDU33_01375).
4) dTDP-4-dehydro-beta-L-rhamnose => dTDP-L-rhamnose. dTDP-L-rhamnose + NADP+ <=> dTDP-4-dehydro-beta-L-rhamnose + NADPH + H+ (R02777, EC 1.1.1.133). Catalysed by dTDP-4-dehydrorhamnose reductase: rfbD (DDU33_01380).

## Reaction sequence 5
1) alpha-D-Galactose => alpha-D-Galactose 1-phosphate. ATP + alpha-D-Galactose <=> ADP + alpha-D-Galactose 1-phosphate (R01092, EC 2.7.1.6). Catalysed by galactokinase: DDU33_10075.
2) alpha-D-Galactose 1-phosphate => UDP-alpha-D-galactose. UDP-glucose + alpha-D-Galactose 1-phosphate <=> D-Glucose 1-phosphate + UDP-alpha-D-galactose (R00955, EC 2.7.7.12). Catalysed by UDPglucose--hexose-1-phosphate uridylyltransferase: DDU33_10080.

## Reaction sequence 6 (genes listed for only part of it)
1) Sedoheptulose 7-phosphate <=> D-glycero-alpha-D-manno-Heptose 7-phosphate (R09769, EC 5.3.1.28). Catalysed by D-sedoheptulose 7-phosphate isomerase: DDU33_09580.
2) D-glycero-alpha-D-manno-Heptose 7-phosphate => D-glycero-alpha-D-manno-Heptose 1,7-bisphosphate. Reaction R09770. No gene is listed for this step.
3) D-glycero-alpha-D-manno-Heptose 1,7-bisphosphate => D-glycero-alpha-D-manno-Heptose 1-phosphate. D-glycero-alpha-D-manno-Heptose 1,7-bisphosphate + H2O <=> D-glycero-alpha-D-manno-Heptose 1-phosphate + Orthophosphate (R09771, EC 3.1.3.83). Catalysed by D-glycero-D-manno-heptose 1,7-bisphosphate phosphatase: DDU33_07205.
4) D-glycero-alpha-D-manno-Heptose 1-phosphate => GDP-D-glycero-alpha-D-manno-heptose. Reaction R09772. No gene is listed for this step.

## Reaction sequence 7 (genes listed for only part of it)
1) D-Fructose 6-phosphate <=> D-Mannose 6-phosphate. D-Mannose 6-phosphate <=> D-Fructose 6-phosphate (R00772, EC 5.3.1.8). Catalysed by mannose-6-phosphate isomerase: manA (DDU33_00935).
2) D-Mannose 6-phosphate <=> D-Mannose 1-phosphate (R01818, EC 5.4.2.8). Catalysed by phosphomannomutase: DDU33_02080, DDU33_09150.
3) D-Mannose 1-phosphate => GDP-mannose. Reaction R00885. No gene is listed for this step.

## Further reactions
- 1,6-Anhydro-N-acetyl-beta-muramate => N-Acetylmuramic acid 6-phosphate. ATP + 1,6-Anhydro-N-acetyl-beta-muramate + H2O <=> ADP + N-Acetylmuramic acid 6-phosphate (R12755, EC 2.7.1.170). Catalysed by anhydro-N-acetylmuramic acid kinase: DDU33_03735.
- D-Glucose 1-phosphate => UDP-glucose. UTP + D-Glucose 1-phosphate <=> Diphosphate + UDP-glucose (R00289, EC 2.7.7.9). Catalysed by UTP--glucose-1-phosphate uridylyltransferase: galU (DDU33_09145).
- N-Acetyl-D-glucosamine => N-Acetyl-D-glucosamine 6-phosphate. ATP + N-Acetyl-D-glucosamine <=> ADP + N-Acetyl-D-glucosamine 6-phosphate (R01201, EC 2.7.1.59). Catalysed by N-acetylglucosamine kinase: DDU33_06805.
- UDP-glucose <=> UDP-alpha-D-galactose (R00291, EC 5.1.3.2). Catalysed by UDP-glucose 4-epimerase: galE (DDU33_00215).
- D-Glucose 1-phosphate => ADP-glucose. ATP + D-Glucose 1-phosphate <=> Diphosphate + ADP-glucose (R00948, EC 2.7.7.27). Catalysed by glucose-1-phosphate adenylyltransferase: glgC (DDU33_08325).
- alpha-D-Glucose 6-phosphate <=> D-Fructose 6-phosphate (R13199, EC 5.3.1.9). Catalysed by glucose-6-phosphate isomerase: DDU33_10785.
- D-Fructose => D-Fructose 6-phosphate. ATP + D-Fructose <=> ADP + D-Fructose 6-phosphate (R00760, EC 2.7.1.4). Catalysed by fructokinase: DDU33_04475.

The pathway described above: Biosynthesis of nucleotide sugars - Actinobacillus porcitonsillarum
KEGG pathway apor01250
Class: Pathway map

## Modules complete in this genome
- CMP-KDO biosynthesis, ribulose-5P => CMP-KDO (M00063)
- ADP-LDmanHep biosynthesis, sedoheptulose-7P => ADP-LDmanHep (M00064)
- UDP-Gal biosynthesis, Gal => UDP-Gal (M00554)
- dTDP-L-Rha biosynthesis, Glc-1P => dTDP-L-Rha (M00793)
- UDP-GlcNAc biosynthesis, prokaryotes, Fru-6P => UDP-GlcNAc (M00909)
- UDP-MurNAc biosynthesis, Fru-6P => UDP-MurNAc (M00995)
